One subsystem of Path2Models BMID000000142019, a genome-scale metabolic model of Deferribacter desulfuricans (strain DSM 14783 / JCM 11476 / NBRC 101012 / SSM1): 1 reaction and 1 gene.
The model assigns no subsystems; reactions are grouped by the KEGG pathway of their KEGG reaction, so a group may be only a fragment of its pathway. Arrows are two-way because the pipeline did not curate directions.

- H2O + dTDP-4-dehydro-6-deoxy-alpha-D-glucose <-> dTDP-alpha-D-glucose in the intracellular. dTDPglucose 4,6-hydro-lyase (EC 4.2.1.46), encoded by MetaCyc_GJ90_562_MONOMER.

Subsystem: Biosynthesis of vancomycin group antibiotics